Common Pathway For Synthesis of Aromatic Compounds (DAHP synthase to chorismate) in Staphylococcus aureus subsp. aureus str. Newman
Subsystem of Staphylococcus aureus subsp. aureus str. Newman SEED model (ModelSEED/ProjectNotebooks), a genome-scale metabolic model of Staphylococcus aureus subsp. aureus str. Newman. It holds 7 reactions and 7 genes.

reaction | equation | compartment | EC | gene rule | PMID
Phosphoenolpyruvate:D-erythrose-4-phosphate | H2O + Phosphoenolpyruvate + D-Erythrose4-phosphate → Phosphate + H+ + DAHP | cytosol | 2.5.1.54 | peg.1581 | -
2-Dehydro-3-deoxy-D-arabino-heptonate 7-phosphate phosphate-lyase | DAHP → Phosphate + H+ + 5-Dehydroquinate | cytosol | 4.2.3.4 | peg.1333 | -
3-Dehydroquinate hydro-lyase | 5-Dehydroquinate → H2O + 3-Dehydroshikimate | cytosol | 4.2.1.10 | peg.753 | -
Shikimate:NADP+ 5-oxidoreductase | NADP + Shikimate ⇌ NADPH + H+ + 3-Dehydroshikimate | cytosol | 1.1.1.25 | peg.1454 | -
ATP:shikimate 3-phosphotransferase | ATP + Shikimate ⇌ ADP + 3-phosphoshikimate | cytosol | 2.7.1.71 | peg.1400 | -
Phosphoenolpyruvate:3-phosphoshikimate | Phosphoenolpyruvate + 3-phosphoshikimate ⇌ Phosphate + H+ + 5-O--1-Carboxyvinyl-3-phosphoshikimate | cytosol | 2.5.1.19 | peg.1332 | -
5-O-(1-Carboxyvinyl)-3-phosphoshikimate phosphate-lyase | 5-O--1-Carboxyvinyl-3-phosphoshikimate → Phosphate + H+ + Chorismate | cytosol | 4.2.3.5 | peg.1334 | -